Cardiolipin Biosynthesis CL(13:0/i-21:0/i-21:0/22:0) (SMP0273123)

Organism: Mus musculus
Category: Metabolite Pathway / Metabolic

Summary
Cardiolipin (CL) is an important component of the inner mitochondrial membrane where it constitutes about 20% of the total lipid composition. It is essential for the optimal function of numerous enzymes that are involved in mitochondrial energy metabolism (Wikipedia). Cardiolipin biosynthesis occurs mainly in the mitochondria, but there also exists an alternative synthesis route for CDP-diacylglycerol that takes place in the endoplasmic reticulum. This second route may supplement this pathway. All membrane-localized enzymes are coloured dark green in the image. First, dihydroxyacetone phosphate (or glycerone phosphate) from glycolysis is used by the cytosolic enzyme glycerol-3-phosphate dehydrogenase [NAD(+)] to synthesize sn-glycerol 3-phosphate. Second, the mitochondrial outer membrane enzyme glycerol-3-phosphate acyltransferase esterifies an acyl-group to the sn-1 position of sn-glycerol 3-phosphate to form 1-acyl-sn-glycerol 3-phosphate (lysophosphatidic acid or LPA). Third, the enzyme 1-acyl-sn-glycerol-3-phosphate acyltransferase converts LPA into phosphatidic acid (PA or 1,2-diacyl-sn-glycerol 3-phosphate) by esterifying an acyl-group to the sn-2 position of the glycerol backbone. PA is then transferred to the inner mitochondrial membrane to continue cardiolipin synthesis. Fourth, magnesium-dependent phosphatidate cytidylyltransferase catalyzes the conversion of PA into CDP-diacylglycerol. Fifth, CDP-diacylglycerol--glycerol-3-phosphate 3-phosphatidyltransferase synthesizes phosphatidylglycerophosphate (PGP). Sixth, phosphatidylglycerophosphatase and protein-tyrosine phosphatase dephosphorylates PGP to form phosphatidylglycerol (PG). Last, cardiolipin synthase catalyzes the synthesis of cardiolipin by transferring a phosphatidyl group from a second CDP-diacylglycerol to PG. It requires a divalent metal cation cofactor.

References
PMID 3027100, PMID 3755721, PMID 3015943, PMID 1721057, PMID 16682971, PMID 16141072